Xenobiotics metabolism in Streptococcus agalactiae BSU253
Subsystem of AGORA2 Streptococcus agalactiae BSU253, a genome-scale metabolic model of Streptococcus agalactiae BSU253, version 2.01. It holds 27 reactions and 22 genes.

1. alcophosphamide:NAD+ oxidoreductase (APOR)
   Aldophosphamide + H+ + NADH <=> Alcophosphamide + NAD+  (cytosol)
   Genes: SAG0098_RS112320 or SAG0098_RS112315 or QOR44_RS07990

2. 2-carboxybenzaldehyde dehydrogenase (CBZALDDH)
   H2O + NAD+ + o-Formylbenzoic acid <=> 2 H+ + NADH + Phthalate  (cytosol)
   Genes: SAG0098_RS112825 or WP_000542452.1

3. Cyanohydrin benzaldehyde-lyase (CHNZALDL)
   Cyanohydrin <=> hydrogen cyanide + Ketone  (cytosol)
   Genes: WP_000934330.1

4. cis-3-Chloro-2-propene-1-ol:NAD+ oxidoreductase (CLPOR)
   cis-3-Chloro-2-propene-1-ol + NAD+ <=> cis-3-Chloroallyl aldehyde + H+ + NADH  (cytosol)
   Genes: QOR44_RS07990 or SAG0098_RS112315 or SAG0098_RS112320

5. Cyromazine hydrolase (CMZNH)
   Cyclopropylmelamine + H2O + H+ <=> N-Cyclopropylammeline + Ammonium  (cytosol)
   Genes: SAG0098_RS110060

6. N-Cyclopropylammeline Hydrolase (CPAMLNH)
   N-Cyclopropylammeline + H2O + H+ <=> N-Cyclopropylammelide + Ammonium  (cytosol)
   Genes: SAG0098_RS110060

7. N-Cyclopropylammelide Hydrolase (CPALDH)
   N-Cyclopropylammelide + H2O + H+ <=> Cyanuric acid + Cyclopropylamine  (cytosol)
   Genes: SAG0098_RS110060

8. Dichloromethane chloride-lyase (chloride-hydrolysing) (DCMTHCL)
   Dichloromethane + H2O <=> 2 Hydrochloric Acid + formaldehyde  (cytosol)
   Genes: SAG0098_RS112620 or WP_000149079.1

9. formaldehyde:NAD+ oxidoreductase (mycothiol-formylating) (FALDOR)
   formaldehyde + Mycothiol + NAD+ <=> H+ + NADH + S-Formylmycothiol  (cytosol)
   Genes: SAG0098_RS112825 or WP_000542452.1

10. 5-deoxy-5-fluorocytidine aminohydrolase (DOFCAH)
   5-Deoxy-5-fluorocytidine + H2O + H+ <=> 5-Deoxy-5-fluorouridine + Ammonium  (cytosol)
   Genes: SAG0098_RS116470

11. N-Formimino-L-aspartate hydroxylase (FASPH)
   N-Formimino-L-aspartate <=> H2O + Imidazolone acetate  (cytosol)
   Genes: SAG0098_RS110500

12. 5-fluorouridine monophosphate:diphosphate phospho-alpha-D-ribosyl-transferase (FUMNPRT)
   5-Fluorouracil + H+ + 5-Phospho-alpha-D-ribose 1-diphosphate <=> 5-Fluorouridine monophosphate + Diphosphate  (cytosol)
   Genes: WP_000220683.1 or SAG0098_RS112175

13. 2-Hydroxy-cyclohexan-1-one amidohydrolase (HCHAH)
   epsilon-Caprolactam + H2O <=> 6-Aminohexanoate  (cytosol)
   Genes: SAG0098_RS110500

14. Trichloroethanol:NAD+ Oxidoreductase (HMR_7038), EC 1.1.1.1
   Chloral Hydrate + H+ + NADH => Trichloroethanol + H2O + NAD+  (cytosol)
   Genes: SAG0098_RS112320 or QOR44_RS07990 or SAG0098_RS112315

15. 4-Hydroxymethylsalicylaldehyde: NAD+ Oxidoreductase (HMSALDOR)
   2-Hydroxy-4-hydroxymethyl-benzaldehyde + H2O + NAD+ <=> 4-Hydroxymethylsalicylate + 2 H+ + NADH  (cytosol)
   Genes: WP_000542452.1 or SAG0098_RS112825

16. 1-Hydroxy-2-naphthaldehyde: NAD+ Oxidoreductase (HNALDOR)
   1-Hydroxy-2-naphthaldehyde + H2O + NAD+ <=> 1-Hydroxy-2-naphthoate + 2 H+ + NADH  (cytosol)
   Genes: WP_000542452.1 or SAG0098_RS112825

17. 4-hydroxy-5-phenyltetrahydro-1,3-oxazin-2-one:NAD+ oxidoreductase (HPTHOOR)
   4-Hydroxy-5-phenyltetrahydro-1,3-oxazin-2-one + NAD+ <=> 5-Phenyl-1,3-oxazinane-2,4-dione + H+ + NADH  (cytosol)
   Genes: SAG0098_RS112320 or SAG0098_RS112315 or QOR44_RS07990

18. ATP:5-methyldeoxycytidine-5-phosphate phosphotransferase (MDOCPPT)
   ATP + Deoxy-5-methylcytidylate <=> 5-Methyldeoxycytidine diphosphate + ADP  (cytosol)
   Genes: pyrH

19. 3-Methylsalicylaldehyde: NAD+ Oxidoreductase (MSALDOR)
   H2O + 2-Hydroxy-3-methylbenzaldehyde + NAD+ <=> 3-Methylsalicylate + 2 H+ + NADH  (cytosol)
   Genes: SAG0098_RS112825 or WP_000542452.1

20. 1-Naphthaldehyde: NAD+ Oxidoreductase (NPTHALDOR)
   1-Naphthaldehyde + H2O + NAD+ <=> alpha-Naphthoic acid + 2 H+ + NADH  (cytosol)
   Genes: WP_000542452.1 or SAG0098_RS112825

21. 2-Naphthaldehyde: NAD+ Oxidoreductase (NPTHLTOR)
   2-Naphthaldehyde + H2O + NAD+ <=> beta-Naphthoic acid + 2 H+ + NADH  (cytosol)
   Genes: WP_000542452.1 or SAG0098_RS112825

22. 2-phenyl-1,3-propanediol monocarbamate:NAD+ oxidoreductase (PPDMCOR)
   2-Phenyl-1,3-propanediol monocarbamate + NAD+ <=> 3-Carbamoyl-2-phenylpropionaldehyde + H+ + NADH  (cytosol)
   Genes: SAG0098_RS112320 or QOR44_RS07990 or SAG0098_RS112315

23. ATP:streptomycin 6-phosphotransferase (SMCNPT)
   ATP + Streptomycin <=> ADP + Streptomycin 6-phosphate  (cytosol)
   Genes: SAG0098_RS111695 or WP_000909526.1

24. Triacetolactone lactonohydrolase (TALLH)
   H2O + Triacetate lactone <=> Triacetate  (cytosol)
   Genes: SAG0098_RS112250

25. trans-3-Chloro-2-propene-1-ol:NAD+ oxidoreductase (TCLPOR)
   NAD+ + trans-3-Chloro-2-propene-1-ol <=> H+ + NADH + trans-3-Chloroallyl aldehyde  (cytosol)
   Genes: SAG0098_RS112315 or QOR44_RS07990 or SAG0098_RS112320

26. 6-thioinosine 5-monophosphate:NAD+ oxidoreductase (TIMNPOR)
   6-Thioinosine 5-monophosphate + H2O + NAD+ <=> 6-Thioxanthine 5-monophosphate + H+ + NADH  (cytosol)
   Genes: guaB

27. ATP:viomycin O-phosphotransferase (VMCNPT)
   ATP + Viomycin <=> ADP + H+ + O-Phosphoviomycin  (cytosol)
   Genes: SAG0098_RS110975 or WP_000177410.1 or WP_000744288.1 or WP_000833762.1